Aminobenzoate degradation in Gardnerella vaginalis
Subsystem of 2702.93 (emmamglass/bacterialvaginosis_interactions), a genome-scale metabolic model of Gardnerella vaginalis. It holds 3 reactions and 3 genes.
The model file names no subsystems; reactions are grouped by the subsystem or pathway that their identifiers have in BiGG, VMH, KEGG or MetaCyc, so a group may be only a fragment of its pathway.
Identifiers like vei:Veis_0353 are KEGG genes, often of other species, which seem to stand in for this genome's matching genes.

reaction | equation | compartment | EC | gene rule | PMID
Acylamide aminohydrolase | Benzamide + H2O -> Benzoate + NH3 | cytosol | 3.5.1.4 | vei:Veis_0353 or lagg:B0E33_10030 | -
nitrosobenzene:NADP+ oxidoreductase | Nitrobenzol + NADPH + H+ <-> Nitrosobenzene + H2O + NADP | cytosol | 1.7.1.- | ag:AAK26512 | -
hydroxylaminobenzene:NADP+ oxidoreductase | NADPH + H+ + Nitrosobenzene <-> N-Hydroxyarylamine + NADP | cytosol | 1.7.1.- | ag:AAK26512 | -

Genes: vei:Veis_0353, lagg:B0E33_10030, ag:AAK26512